One subsystem of 103817.8 (emmamglass/ProbioticsAndWomensHealth), a genome-scale metabolic model of Janibacter terrae: 11 reactions and 15 genes.
The model file names no subsystems; reactions are grouped by the subsystem or pathway that their identifiers have in BiGG, VMH, KEGG or MetaCyc, so a group may be only a fragment of its pathway.
The model names genes by KEGG entries, such as jte:ASJ30_12840. These are probably homologs, not this organism's own genes.

1. 6-Methylthiopurine 5'-Monophosphate Ribonucleotide:Diphosphate Phospho-D-Ribosyltransferase, EC 2.4.2.8
   6-Methylmercaptopurine + PRPP <=> 6-Methylthioinosine-5'-monophosphate + PPi + H+  (cytosol)
   Genes: jte:ASJ30_12840

2. 6-Thioinosine 5'-Monophosphate:Diphosphate Phospho-D-Ribosyltransferase, EC 2.4.2.8
   Mercaptopurine + PRPP <=> 6-Thioinosine 5'-monophosphate + PPi + H+  (cytosol)
   Genes: jte:ASJ30_12840

3. 6-thioinosine 5'-monophosphate:NAD+ oxidoreductase, EC 1.1.1.205
   6-Thioinosine 5'-monophosphate + H2O + NAD <=> 6-Thioxanthine 5'-monophosphate + NADH + H+  (cytosol)
   Genes: cau:Caur_0616 or jte:ASJ30_11965 or jte:ASJ30_01240 or pya:PYCH_13820 or yre:HEC60_11850 or jte:ASJ30_11930

4. 6-Thioxanthine 5'-Monophosphate:L-Glutamine Amido-Ligase (Amp-Forming), EC 6.3.5.2
   H2O + ATP + L-Glutamine + 6-Thioxanthine 5'-monophosphate <=> 6-Thioguanosine monophosphate + PPi + AMP + L-Glutamate + 3 H+  (cytosol)
   Genes: jte:ASJ30_11905 or jte:ASJ30_01610

5. 6-Thioguanosine Monophosphate:Diphosphate Phospho-D-Ribosyltransferase, EC 2.4.2.8
   Thioguanine + PRPP <=> 6-Thioguanosine monophosphate + PPi + H+  (cytosol)
   Genes: jte:ASJ30_12840

6. alpha-fluoro-beta-ureidopropionic acid amidohydrolase, EC 3.5.1.6
   2-Fluoro-3-ureidopropionic acid + H2O + 2 H+ => alpha-Fluoro-beta-alanine + CO2 + NH3  (cytosol)
   Genes: gpo:GPOL_c46800

7. 5'-deoxy-5-fluorocytidine aminohydrolase, EC 3.5.4.5
   5'-Deoxy-5-fluorocytidine + H2O + H+ <=> Doxifluridine + NH3  (cytosol)
   Genes: jte:ASJ30_11525

8. ATP:5-fluorouridine 5'-phosphotransferase, EC 2.7.1.48
   5-Fluorouridine + ATP <=> 5-Fluorouridine monophosphate + ADP + H+  (cytosol)
   Genes: dva:DAD186_15460 or jte:ASJ30_11490

9. 5'-deoxy-5-fluorouridine:phosphate deoxy-alpha-D-ribosyltransferase, EC 2.4.2.4
   5-FU + 5-Deoxyribose-1-phosphate => Phosphate + Doxifluridine  (cytosol)
   Genes: jte:ASJ30_11520

10. 5-fluorodeoxyuridine:phosphate deoxy-alpha-D-ribosyltransferase, EC 2.4.2.4
   deoxyribose-1-phosphate + 5-FU => Floxuridine + Phosphate  (cytosol)
   Genes: jte:ASJ30_11520

11. ATP:5-fluorodeoxyuridine 5'-phosphotransferase, EC 2.7.1.21
   Floxuridine + ATP <=> 5-Fluorodeoxyuridine monophosphate + ADP + H+  (cytosol)
   Genes: jte:ASJ30_06805

Genes: cau:Caur_0616, jte:ASJ30_11965, jte:ASJ30_01240, pya:PYCH_13820, yre:HEC60_11850, jte:ASJ30_11930, jte:ASJ30_12840, jte:ASJ30_06805, gpo:GPOL_c46800, jte:ASJ30_11525, jte:ASJ30_11905, jte:ASJ30_01610, dva:DAD186_15460, jte:ASJ30_11490, jte:ASJ30_11520

Subsystem: Drug metabolism - other enzymes